A KEGG organism pathway
Organism: Streptomyces malaysiensis subsp. malaysiensis DSM 4137 (Prokaryotes > Bacteria > Actinomycetota > Streptomyces)
The steps and any description are KEGG's general ones. This genome's genes are matched to them by orthology.

Reactions
Chorismate => 2-Amino-2-deoxyisochorismate. 2-Amino-2-deoxyisochorismate + L-Glutamate <=> Chorismate + L-Glutamine (R08956, EC 2.6.1.86). Catalysed by 2-amino-4-deoxychorismate synthase: SMALA_2052.
5-Methylphenazine-1-carboxylate => Pyocyanine. 5-Methylphenazine-1-carboxylate + NADH + Oxygen <=> Pyocyanine + NAD+ + CO2 + H2O (R11346, EC 1.14.13.218). Catalysed by 5-methylphenazine-1-carboxylate 1-monooxygenase: SMALA_0139.
Chorismate => Anthranilate. Chorismate + L-Glutamine <=> Anthranilate + Pyruvate + L-Glutamate (R00986, EC 4.1.3.27). Catalysed by anthranilate synthase component I: SMALA_1969.
Phenazine-1-carboxylate => 1-Hydroxyphenazine. Phenazine-1-carboxylate + NADH + Oxygen + H+ <=> 1-Hydroxyphenazine + NAD+ + CO2 + H2O (R11578, EC 1.14.13.218). Catalysed by 5-methylphenazine-1-carboxylate 1-monooxygenase: SMALA_0139.

Name of this pathway: Phenazine biosynthesis - Streptomyces malaysiensis subsp. malaysiensis DSM 4137
KEGG pathway smal00405
Class: Metabolism > Biosynthesis of other secondary metabolites
